Pathway: Biosynthesis of secondary metabolites - Burkholderia vietnamiensis G4 (part 1 of 3)
KEGG pathway bvi01110
Organism: Burkholderia vietnamiensis G4 (Prokaryotes > Bacteria > Betaproteobacteria > Burkholderia)
Genes are placed on KEGG's reference pathway by orthology. The organism may not use every step.
Class: Pathway map

Valine/isoleucine biosynthesis, pyruvate => valine / 2-oxobutanoate => isoleucine (module M00019, complete in this genome)
1) Pyruvate <=> (S)-2-Acetolactate. (S)-2-Acetolactate + CO2 <=> 2 Pyruvate (R00226, EC 2.2.1.6). Catalysed by acetolactate synthase I/II/III large subunit: Bcep1808_0144, Bcep1808_2349, Bcep1808_4169, Bcep1808_5583; acetolactate synthase I/III small subunit: Bcep1808_2348.
2) (S)-2-Acetolactate <=> 3-Hydroxy-3-methyl-2-oxobutanoic acid (R05071, EC 1.1.1.86). Catalysed by ketol-acid reductoisomerase: Bcep1808_2347.
3) 3-Hydroxy-3-methyl-2-oxobutanoic acid <=> (R)-2,3-Dihydroxy-3-methylbutanoate. (R)-2,3-Dihydroxy-3-methylbutanoate + NADP+ <=> 3-Hydroxy-3-methyl-2-oxobutanoic acid + NADPH + H+ (R04440, EC 1.1.1.86). Catalysed by ketol-acid reductoisomerase: Bcep1808_2347.
* Alternative to steps 2-3: (S)-2-Acetolactate => (R)-2,3-Dihydroxy-3-methylbutanoate. (R)-2,3-Dihydroxy-3-methylbutanoate + NADP+ <=> (S)-2-Acetolactate + NADPH + H+ (R04439, EC 1.1.1.86). Catalysed by ketol-acid reductoisomerase: Bcep1808_2347.
4) (R)-2,3-Dihydroxy-3-methylbutanoate <=> 3-Methyl-2-oxobutanoic acid. (R)-2,3-Dihydroxy-3-methylbutanoate <=> 3-Methyl-2-oxobutanoic acid + H2O (R04441, EC 4.2.1.9). Catalysed by dihydroxy-acid dehydratase: Bcep1808_4698.
5) 3-Methyl-2-oxobutanoic acid <=> L-Valine. L-Valine + 2-Oxoglutarate <=> 3-Methyl-2-oxobutanoic acid + L-Glutamate (R01214, EC 2.6.1.42). Catalysed by branched-chain amino acid aminotransferase: Bcep1808_2746.
6) New starting compound: 2-Oxobutanoate <=> (S)-2-Aceto-2-hydroxybutanoate. Pyruvate + 2-Oxobutanoate <=> (S)-2-Aceto-2-hydroxybutanoate + CO2 (R08648, EC 2.2.1.6). Catalysed by acetolactate synthase I/II/III large subunit: Bcep1808_0144, Bcep1808_2349, Bcep1808_4169, Bcep1808_5583; acetolactate synthase I/III small subunit: Bcep1808_2348.
7) (S)-2-Aceto-2-hydroxybutanoate <=> (R)-3-Hydroxy-3-methyl-2-oxopentanoate (R05069, EC 1.1.1.86). Catalysed by ketol-acid reductoisomerase: Bcep1808_2347.
8) (R)-3-Hydroxy-3-methyl-2-oxopentanoate <=> (R)-2,3-Dihydroxy-3-methylpentanoate. (R)-2,3-Dihydroxy-3-methylpentanoate + NADP+ <=> (R)-3-Hydroxy-3-methyl-2-oxopentanoate + NADPH + H+ (R05068, EC 1.1.1.86). Catalysed by ketol-acid reductoisomerase: Bcep1808_2347.
9) (R)-2,3-Dihydroxy-3-methylpentanoate <=> (S)-3-Methyl-2-oxopentanoic acid. (R)-2,3-Dihydroxy-3-methylpentanoate <=> (S)-3-Methyl-2-oxopentanoic acid + H2O (R05070, EC 4.2.1.9). Catalysed by dihydroxy-acid dehydratase: Bcep1808_4698.
10) (S)-3-Methyl-2-oxopentanoic acid <=> L-Isoleucine. L-Isoleucine + 2-Oxoglutarate <=> (S)-3-Methyl-2-oxopentanoic acid + L-Glutamate (R02199, EC 2.6.1.42). Catalysed by branched-chain amino acid aminotransferase: Bcep1808_2746.

Heme biosynthesis, plants and bacteria, glutamate => heme (module M00121, complete in this genome)
1) L-Glutamate <=> L-Glutamyl-tRNA(Glu). tRNA(Glu) + L-Glutamate + ATP <=> L-Glutamyl-tRNA(Glu) + Diphosphate + AMP (R05578, EC 6.1.1.17). Catalysed by glutamyl-tRNA synthetase: Bcep1808_1962.
2) L-Glutamyl-tRNA(Glu) <=> (S)-4-Amino-5-oxopentanoate. L-Glutamyl-tRNA(Glu) + NADPH + H+ <=> (S)-4-Amino-5-oxopentanoate + tRNA(Glu) + NADP+ (R04109, EC 1.2.1.70). Catalysed by glutamyl-tRNA reductase: Bcep1808_0492.
3) (S)-4-Amino-5-oxopentanoate <=> 5-Aminolevulinate. 5-Aminolevulinate <=> (S)-4-Amino-5-oxopentanoate (R02272, EC 5.4.3.8). Catalysed by glutamate-1-semialdehyde 2,1-aminomutase: Bcep1808_0878, Bcep1808_3850.
4) 5-Aminolevulinate <=> Porphobilinogen. 2 5-Aminolevulinate <=> Porphobilinogen + 2 H2O (R00036, EC 4.2.1.24). Catalysed by porphobilinogen synthase: Bcep1808_0360.
5) Porphobilinogen <=> Hydroxymethylbilane. 4 Porphobilinogen + H2O <=> Hydroxymethylbilane + 4 Ammonia (R00084, EC 2.5.1.61). Catalysed by hydroxymethylbilane synthase: Bcep1808_2509.
6) Hydroxymethylbilane <=> Uroporphyrinogen III. Hydroxymethylbilane <=> Uroporphyrinogen III + H2O (R03165, EC 4.2.1.75). Catalysed by uroporphyrinogen III methyltransferase / synthase: Bcep1808_2508.
7) Uroporphyrinogen III <=> Coproporphyrinogen III. Uroporphyrinogen III <=> Coproporphyrinogen III + 4 CO2 (R03197, EC 4.1.1.37). Catalysed by uroporphyrinogen decarboxylase: Bcep1808_0120.
8) Coproporphyrinogen III <=> Protoporphyrinogen IX. Coproporphyrinogen III + Oxygen <=> Protoporphyrinogen IX + 2 CO2 + 2 H2O (R03220, EC 1.3.3.3). Catalysed by coproporphyrinogen III oxidase: Bcep1808_2381. Alternatively: Coproporphyrinogen III + 2 S-Adenosyl-L-methionine <=> Protoporphyrinogen IX + 2 CO2 + 2 L-Methionine + 2 5'-Deoxyadenosine (R06895, EC 1.3.98.3). Catalysed by oxygen-independent coproporphyrinogen III oxidase: Bcep1808_0845.
9) Protoporphyrinogen IX => Protoporphyrin. Protoporphyrinogen IX + 3 Acceptor <=> Protoporphyrin + 3 Reduced acceptor (R12605, EC 1.3.99.-). Catalysed by protoporphyrinogen IX oxidase: Bcep1808_0626.
10) Protoporphyrin <=> Heme. Protoporphyrin + Fe2+ <=> Heme + 2 H+ (R00310, EC 4.98.1.1). Catalysed by protoporphyrin/coproporphyrin ferrochelatase: Bcep1808_0707.

Histidine biosynthesis, PRPP => histidine (module M00026, complete in this genome)
1) 5-Phospho-alpha-D-ribose 1-diphosphate <=> 1-(5-Phospho-D-ribosyl)-ATP. 1-(5-Phospho-D-ribosyl)-ATP + Diphosphate <=> ATP + 5-Phospho-alpha-D-ribose 1-diphosphate (R01071, EC 2.4.2.17). Catalysed by ATP phosphoribosyltransferase: Bcep1808_0403; ATP phosphoribosyltransferase regulatory subunit: Bcep1808_1729.
2) 1-(5-Phospho-D-ribosyl)-ATP <=> Phosphoribosyl-AMP. 1-(5-Phospho-D-ribosyl)-ATP + H2O <=> Phosphoribosyl-AMP + Diphosphate (R04035, EC 3.6.1.31). Catalysed by phosphoribosyl-ATP pyrophosphohydrolase: Bcep1808_0412.
3) Phosphoribosyl-AMP <=> 5-(5-Phospho-D-ribosylaminoformimino)-1-(5-phosphoribosyl)-imidazole-4-carboxamide. Phosphoribosyl-AMP + H2O <=> 5-(5-Phospho-D-ribosylaminoformimino)-1-(5-phosphoribosyl)-imidazole-4-carboxamide (R04037, EC 3.5.4.19). Catalysed by phosphoribosyl-AMP cyclohydrolase: Bcep1808_0411.
4) 5-(5-Phospho-D-ribosylaminoformimino)-1-(5-phosphoribosyl)-imidazole-4-carboxamide <=> N-(5'-Phospho-D-1'-ribulosylformimino)-5-amino-1-(5''-phospho-D-ribosyl)-4-imidazolecarboxamide (R04640, EC 5.3.1.16). Catalysed by phosphoribosylformimino-5-aminoimidazole carboxamide ribotide isomerase: Bcep1808_0409.
5) N-(5'-Phospho-D-1'-ribulosylformimino)-5-amino-1-(5''-phospho-D-ribosyl)-4-imidazolecarboxamide <=> D-erythro-1-(Imidazol-4-yl)glycerol 3-phosphate. N-(5'-Phospho-D-1'-ribulosylformimino)-5-amino-1-(5''-phospho-D-ribosyl)-4-imidazolecarboxamide + L-Glutamine <=> D-erythro-1-(Imidazol-4-yl)glycerol 3-phosphate + 1-(5'-Phosphoribosyl)-5-amino-4-imidazolecarboxamide + L-Glutamate (R04558, EC 4.3.2.10). Catalysed by imidazole glycerol-phosphate synthase subunit HisF: Bcep1808_0410; imidazole glycerol-phosphate synthase subunit HisH: Bcep1808_0408.
6) D-erythro-1-(Imidazol-4-yl)glycerol 3-phosphate <=> 3-(Imidazol-4-yl)-2-oxopropyl phosphate. D-erythro-1-(Imidazol-4-yl)glycerol 3-phosphate <=> 3-(Imidazol-4-yl)-2-oxopropyl phosphate + H2O (R03457, EC 4.2.1.19). Catalysed by imidazoleglycerol-phosphate dehydratase: Bcep1808_0406.
7) 3-(Imidazol-4-yl)-2-oxopropyl phosphate <=> L-Histidinol phosphate. L-Histidinol phosphate + 2-Oxoglutarate <=> 3-(Imidazol-4-yl)-2-oxopropyl phosphate + L-Glutamate (R03243, EC 2.6.1.9). Catalysed by histidinol-phosphate aminotransferase: Bcep1808_0405, Bcep1808_2910, Bcep1808_4932.
8) L-Histidinol phosphate <=> L-Histidinol. Reaction R03013. No gene is listed for this step.
9) L-Histidinol <=> L-Histidinal. L-Histidinol + NAD+ <=> L-Histidinal + NADH + H+ (R03012, EC 1.1.1.23). Catalysed by histidinol dehydrogenase: Bcep1808_0404.
10) L-Histidinal <=> L-Histidine. L-Histidinal + H2O + NAD+ <=> L-Histidine + NADH + H+ (R01163, EC 1.1.1.23). Catalysed by histidinol dehydrogenase: Bcep1808_0404.

Ubiquinone biosynthesis, prokaryotes, chorismate (+ polyprenyl-PP) => ubiquinol (module M00117, complete in this genome)
1) Chorismate <=> 4-Hydroxybenzoate. 4-Hydroxybenzoate + Pyruvate <=> Chorismate (R01302, EC 4.1.3.40). Catalysed by chorismate lyase: Bcep1808_2433.
2) 4-Hydroxybenzoate + all-trans-Polyprenyl diphosphate <=> 4-Hydroxy-3-polyprenylbenzoate. all-trans-Polyprenyl diphosphate + 4-Hydroxybenzoate <=> 4-Hydroxy-3-polyprenylbenzoate + Diphosphate (R05000, EC 2.5.1.39). Catalysed by 4-hydroxybenzoate polyprenyltransferase: Bcep1808_0690.
3) 4-Hydroxy-3-polyprenylbenzoate <=> 2-Polyprenylphenol. 2-Polyprenylphenol + CO2 <=> 4-Hydroxy-3-polyprenylbenzoate (R04985, EC 4.1.1.98). Catalysed by 4-hydroxy-3-polyprenylbenzoate decarboxylase: Bcep1808_0869; flavin prenyltransferase: Bcep1808_0488.
4) 2-Polyprenylphenol <=> 2-Polyprenyl-6-hydroxyphenol. 2-Polyprenylphenol + NADPH + H+ + Oxygen <=> 2-Polyprenyl-6-hydroxyphenol + NADP+ + H2O (R08768, EC 1.14.13.240). Catalysed by 2-polyprenylphenol 6-hydroxylase: Bcep1808_0502.
5) 2-Polyprenyl-6-hydroxyphenol <=> 2-Polyprenyl-6-methoxyphenol. 2-Polyprenyl-6-hydroxyphenol + S-Adenosyl-L-methionine <=> 2-Polyprenyl-6-methoxyphenol + S-Adenosyl-L-homocysteine (R08769, EC 2.1.1.222). Catalysed by 2-polyprenyl-6-hydroxyphenyl methylase / 3-demethylubiquinone-9 3-methyltransferase: Bcep1808_0959.
6) 2-Polyprenyl-6-methoxyphenol <=> 2-Methoxy-6-all-trans-polyprenyl-1,4-benzoquinol. 2-Polyprenyl-6-methoxyphenol + Oxygen <=> 2-Methoxy-6-all-trans-polyprenyl-1,4-benzoquinol + H2O (R12658, EC 1.14.13.-). Catalysed by 2-octaprenyl-6-methoxyphenol hydroxylase: Bcep1808_0659.
7) 2-Methoxy-6-all-trans-polyprenyl-1,4-benzoquinol <=> 5-Methoxy-2-methyl-3-(all-trans-polyprenyl)benzene-1,4-diol. S-Adenosyl-L-methionine + 2-Methoxy-6-all-trans-polyprenyl-1,4-benzoquinol <=> S-Adenosyl-L-homocysteine + 5-Methoxy-2-methyl-3-(all-trans-polyprenyl)benzene-1,4-diol (R09737, EC 2.1.1.201). Catalysed by demethylmenaquinone methyltransferase / 2-methoxy-6-polyprenyl-1,4-benzoquinol methylase: Bcep1808_2838.
8) 5-Methoxy-2-methyl-3-(all-trans-polyprenyl)benzene-1,4-diol <=> 3-Demethylubiquinol. 5-Methoxy-2-methyl-3-(all-trans-polyprenyl)benzene-1,4-diol + Reduced acceptor + Oxygen <=> 3-Demethylubiquinol + Acceptor + H2O (R12067, EC 1.14.99.60). Catalysed by 3-demethoxyubiquinol 3-hydroxylase: Bcep1808_0525.
9) 3-Demethylubiquinol <=> Ubiquinol. S-Adenosyl-L-methionine + 3-Demethylubiquinol <=> S-Adenosyl-L-homocysteine + Ubiquinol (R12657, EC 2.1.1.64). Catalysed by 2-polyprenyl-6-hydroxyphenyl methylase / 3-demethylubiquinone-9 3-methyltransferase: Bcep1808_0959.

Shikimate pathway, phosphoenolpyruvate + erythrose-4P => chorismate (module M00022, complete in this genome)
1) Phosphoenolpyruvate + D-Erythrose 4-phosphate <=> 2-Dehydro-3-deoxy-D-arabino-heptonate 7-phosphate. Phosphoenolpyruvate + D-Erythrose 4-phosphate + H2O <=> 2-Dehydro-3-deoxy-D-arabino-heptonate 7-phosphate + Orthophosphate (R01826, EC 2.5.1.54). Catalysed by 3-deoxy-7-phosphoheptulonate synthase: Bcep1808_0699, Bcep1808_3726.
2) 2-Dehydro-3-deoxy-D-arabino-heptonate 7-phosphate <=> 3-Dehydroquinate. 2-Dehydro-3-deoxy-D-arabino-heptonate 7-phosphate <=> 3-Dehydroquinate + Orthophosphate (R03083, EC 4.2.3.4). Catalysed by 3-dehydroquinate synthase: Bcep1808_0375.
3) 3-Dehydroquinate <=> 3-Dehydroshikimate. 3-Dehydroquinate <=> 3-Dehydroshikimate + H2O (R03084, EC 4.2.1.10). Catalysed by 3-dehydroquinate dehydratase II: Bcep1808_0581, Bcep1808_3552.
4) 3-Dehydroshikimate <=> Shikimate. Shikimate + NADP+ <=> 3-Dehydroshikimate + NADPH + H+ (R02413, EC 1.1.1.25). Catalysed by shikimate dehydrogenase: Bcep1808_0587, Bcep1808_4752.
5) Shikimate <=> Shikimate 3-phosphate. ATP + Shikimate <=> ADP + Shikimate 3-phosphate (R02412, EC 2.7.1.71). Catalysed by shikimate kinase: Bcep1808_0374.
6) Shikimate 3-phosphate <=> 5-O-(1-Carboxyvinyl)-3-phosphoshikimate. Phosphoenolpyruvate + Shikimate 3-phosphate <=> Orthophosphate + 5-O-(1-Carboxyvinyl)-3-phosphoshikimate (R03460, EC 2.5.1.19). Catalysed by 3-phosphoshikimate 1-carboxyvinyltransferase: Bcep1808_0966, Bcep1808_4934.
7) 5-O-(1-Carboxyvinyl)-3-phosphoshikimate <=> Chorismate. 5-O-(1-Carboxyvinyl)-3-phosphoshikimate <=> Chorismate + Orthophosphate (R01714, EC 4.2.3.5). Catalysed by chorismate synthase: Bcep1808_1421.

Tryptophan biosynthesis, chorismate => tryptophan (module M00023, complete in this genome)
1) Chorismate <=> Anthranilate. Chorismate + Ammonia <=> Anthranilate + Pyruvate + H2O (R00985, EC 4.1.3.27). Catalysed by anthranilate synthase component I: Bcep1808_0511; anthranilate synthase component II: Bcep1808_0510. Alternatively: Chorismate + L-Glutamine <=> Anthranilate + Pyruvate + L-Glutamate (R00986, EC 4.1.3.27). Catalysed by anthranilate synthase component I: Bcep1808_0511; anthranilate synthase component II: Bcep1808_0510.
2) Anthranilate <=> N-(5-Phospho-D-ribosyl)anthranilate. N-(5-Phospho-D-ribosyl)anthranilate + Diphosphate <=> Anthranilate + 5-Phospho-alpha-D-ribose 1-diphosphate (R01073, EC 2.4.2.18). Catalysed by anthranilate phosphoribosyltransferase: Bcep1808_0509.
3) N-(5-Phospho-D-ribosyl)anthranilate <=> 1-(2-Carboxyphenylamino)-1-deoxy-D-ribulose 5-phosphate (R03509, EC 5.3.1.24). Catalysed by phosphoribosylanthranilate isomerase: Bcep1808_4461.
4) 1-(2-Carboxyphenylamino)-1-deoxy-D-ribulose 5-phosphate <=> Indoleglycerol phosphate. 1-(2-Carboxyphenylamino)-1-deoxy-D-ribulose 5-phosphate <=> Indoleglycerol phosphate + CO2 + H2O (R03508, EC 4.1.1.48). Catalysed by indole-3-glycerol phosphate synthase: Bcep1808_0508.
5) Indoleglycerol phosphate <=> L-Tryptophan. L-Serine + Indoleglycerol phosphate <=> L-Tryptophan + D-Glyceraldehyde 3-phosphate + H2O (R02722, EC 4.2.1.20). Catalysed by tryptophan synthase alpha chain: Bcep1808_4464; tryptophan synthase beta chain: Bcep1808_4462.

Glyoxylate cycle (module M00012, complete in this genome)
1) Acetyl-CoA + Oxaloacetate <=> Citrate. Citrate + CoA <=> Acetyl-CoA + H2O + Oxaloacetate (R00351, EC 2.3.3.1, 2.3.3.5). Catalysed by citrate synthase: Bcep1808_2610, Bcep1808_4415; 2-methylcitrate synthase: Bcep1808_3679.
2) Citrate <=> cis-Aconitate. Citrate <=> cis-Aconitate + H2O (R01325, EC 4.2.1.3). Catalysed by aconitate hydratase: Bcep1808_4404; aconitate hydratase 2 / 2-methylisocitrate dehydratase: Bcep1808_5672.
3) cis-Aconitate <=> Isocitrate. Isocitrate <=> cis-Aconitate + H2O (R01900, EC 4.2.1.3). Catalysed by aconitate hydratase: Bcep1808_4404; aconitate hydratase 2 / 2-methylisocitrate dehydratase: Bcep1808_5672.
4) Isocitrate <=> Glyoxylate. Isocitrate <=> Succinate + Glyoxylate (R00479, EC 4.1.3.1). Catalysed by isocitrate/methylisocitrate lyase: Bcep1808_1954, Bcep1808_4997.
5) Acetyl-CoA + Glyoxylate <=> (S)-Malate. (S)-Malate + CoA <=> Acetyl-CoA + H2O + Glyoxylate (R00472, EC 2.3.3.9). Catalysed by malate synthase: Bcep1808_1958, Bcep1808_3817, Bcep1808_6794.
6) (S)-Malate <=> Oxaloacetate. (S)-Malate + NAD+ <=> Oxaloacetate + NADH + H+ (R00342, EC 1.1.1.37). Catalysed by malate dehydrogenase: Bcep1808_3766, Bcep1808_4408.

Threonine biosynthesis, aspartate => homoserine => threonine (module M00018, complete in this genome)
1) L-Aspartate <=> 4-Phospho-L-aspartate. ATP + L-Aspartate <=> ADP + 4-Phospho-L-aspartate (R00480, EC 2.7.2.4). Catalysed by aspartate kinase: Bcep1808_1976.
2) 4-Phospho-L-aspartate <=> L-Aspartate 4-semialdehyde. L-Aspartate 4-semialdehyde + Orthophosphate + NADP+ <=> 4-Phospho-L-aspartate + NADPH + H+ (R02291, EC 1.2.1.11). Catalysed by aspartate-semialdehyde dehydrogenase: Bcep1808_4458.
3) L-Aspartate 4-semialdehyde <=> L-Homoserine. L-Homoserine + NAD+ <=> L-Aspartate 4-semialdehyde + NADH + H+ (R01773, EC 1.1.1.3). Catalysed by homoserine dehydrogenase: Bcep1808_1781. Alternatively: L-Homoserine + NADP+ <=> L-Aspartate 4-semialdehyde + NADPH + H+ (R01775, EC 1.1.1.3). Catalysed by homoserine dehydrogenase: Bcep1808_1781.
4) L-Homoserine <=> O-Phospho-L-homoserine. ATP + L-Homoserine <=> ADP + O-Phospho-L-homoserine (R01771, EC 2.7.1.39). Catalysed by homoserine kinase type II: Bcep1808_4243.
5) O-Phospho-L-homoserine <=> L-Threonine. O-Phospho-L-homoserine + H2O <=> L-Threonine + Orthophosphate (R01466, EC 4.2.3.1). Catalysed by threonine synthase: Bcep1808_1780.

Pantothenate biosynthesis, valine/L-aspartate => pantothenate (module M00119, complete in this genome)
1) L-Valine <=> 3-Methyl-2-oxobutanoic acid. Reaction R01214 (Bcep1808_2746), as in step 5 of module M00019.
2) 3-Methyl-2-oxobutanoic acid <=> 2-Dehydropantoate. 5,10-Methylenetetrahydrofolate + 3-Methyl-2-oxobutanoic acid + H2O <=> Tetrahydrofolate + 2-Dehydropantoate (R01226, EC 2.1.2.11). Catalysed by 3-methyl-2-oxobutanoate hydroxymethyltransferase: Bcep1808_0715.
3) 2-Dehydropantoate <=> (R)-Pantoate. (R)-Pantoate + NADP+ <=> 2-Dehydropantoate + NADPH + H+ (R02472, EC 1.1.1.169). Catalysed by 2-dehydropantoate 2-reductase: Bcep1808_1859, Bcep1808_4756, Bcep1808_5310, Bcep1808_5923.
4) New starting compound: L-Aspartate <=> beta-Alanine. L-Aspartate <=> beta-Alanine + CO2 (R00489, EC 4.1.1.11). Catalysed by aspartate 1-decarboxylase: Bcep1808_2527.
5) (R)-Pantoate + beta-Alanine <=> Pantothenate. ATP + (R)-Pantoate + beta-Alanine <=> AMP + Diphosphate + Pantothenate (R02473, EC 6.3.2.1). Catalysed by pantoate--beta-alanine ligase: Bcep1808_2526.

Leucine biosynthesis, 2-oxoisovalerate => 2-oxoisocaproate (module M00432, complete in this genome)
1) 3-Methyl-2-oxobutanoic acid + Acetyl-CoA <=> alpha-Isopropylmalate. alpha-Isopropylmalate + CoA <=> Acetyl-CoA + 3-Methyl-2-oxobutanoic acid + H2O (R01213, EC 2.3.3.13). Catalysed by 2-isopropylmalate synthase: Bcep1808_2344, Bcep1808_2917.
2) alpha-Isopropylmalate <=> (2R,3S)-3-Isopropylmalate. alpha-Isopropylmalate <=> 2-Isopropylmaleate + H2O (R03968, EC 4.2.1.33). Catalysed by 3-isopropylmalate/(R)-2-methylmalate dehydratase large subunit: Bcep1808_4454; 3-isopropylmalate/(R)-2-methylmalate dehydratase small subunit: Bcep1808_4456. Then: (2R,3S)-3-Isopropylmalate <=> 2-Isopropylmaleate + H2O (R04001, EC 4.2.1.33). Catalysed by 3-isopropylmalate/(R)-2-methylmalate dehydratase large subunit: Bcep1808_4454; 3-isopropylmalate/(R)-2-methylmalate dehydratase small subunit: Bcep1808_4456.
3) (2R,3S)-3-Isopropylmalate => 4-Methyl-2-oxopentanoate. (2R,3S)-3-Isopropylmalate + NAD+ <=> (2S)-2-Isopropyl-3-oxosuccinate + NADH + H+ (R04426, EC 1.1.1.85). Catalysed by 3-isopropylmalate dehydrogenase: Bcep1808_4457. Then: 4-Methyl-2-oxopentanoate + CO2 <=> (2S)-2-Isopropyl-3-oxosuccinate (R01652). Non-enzymatic.

dTDP-L-Rha biosynthesis, Glc-1P => dTDP-L-Rha (module M00793, complete in this genome)
1) D-Glucose 1-phosphate <=> dTDP-glucose. dTTP + D-Glucose 1-phosphate <=> Diphosphate + dTDP-glucose (R02328, EC 2.7.7.24). Catalysed by glucose-1-phosphate thymidylyltransferase: Bcep1808_0806, Bcep1808_3215.
2) dTDP-glucose <=> dTDP-4-oxo-6-deoxy-D-glucose. dTDP-glucose <=> dTDP-4-oxo-6-deoxy-D-glucose + H2O (R06513, EC 4.2.1.46). Catalysed by dTDP-glucose 4,6-dehydratase: Bcep1808_0805, Bcep1808_3218.
3) dTDP-4-oxo-6-deoxy-D-glucose <=> dTDP-4-dehydro-beta-L-rhamnose (R06514, EC 5.1.3.13). Catalysed by dTDP-4-dehydrorhamnose 3,5-epimerase: Bcep1808_0807, Bcep1808_3214.
4) dTDP-4-dehydro-beta-L-rhamnose <=> dTDP-L-rhamnose. dTDP-L-rhamnose + NADP+ <=> dTDP-4-dehydro-beta-L-rhamnose + NADPH + H+ (R02777, EC 1.1.1.133). Catalysed by dTDP-4-dehydrorhamnose reductase: Bcep1808_0808, Bcep1808_3216, Bcep1808_6595.

Phenylalanine biosynthesis, chorismate => phenylpyruvate => phenylalanine (module M00024, complete in this genome)
1) Chorismate <=> Prephenate (R01715, EC 5.4.99.5). Catalysed by chorismate mutase: Bcep1808_0927; chorismate mutase / prephenate dehydratase: Bcep1808_0964.
2) Prephenate <=> Phenylpyruvate. Prephenate <=> Phenylpyruvate + H2O + CO2 (R01373, EC 4.2.1.51, 4.2.1.91). Catalysed by cyclohexadienyl dehydratase: Bcep1808_0119; chorismate mutase / prephenate dehydratase: Bcep1808_0964.
3) Phenylpyruvate <=> L-Phenylalanine. L-Phenylalanine + 2-Oxoglutarate <=> Phenylpyruvate + L-Glutamate (R00694, EC 2.6.1.57, 2.6.1.9). Catalysed by histidinol-phosphate aminotransferase: Bcep1808_0405, Bcep1808_2910, Bcep1808_4932; aromatic-amino-acid transaminase: Bcep1808_2296, Bcep1808_4882.

Cysteine biosynthesis, serine => cysteine (module M00021, complete in this genome)
1) L-Serine <=> O-Acetyl-L-serine. L-Serine + Acetyl-CoA <=> O-Acetyl-L-serine + CoA (R00586, EC 2.3.1.30). Catalysed by serine O-acetyltransferase: Bcep1808_1985, Bcep1808_3748, Bcep1808_5986.
2) O-Acetyl-L-serine + Hydrogen sulfide <=> L-Cysteine. O-Acetyl-L-serine + Hydrogen sulfide <=> L-Cysteine + Acetate (R00897, EC 2.5.1.47). Catalysed by cysteine synthase: Bcep1808_5166.

Riboflavin biosynthesis, plants and bacteria, GTP => riboflavin/FMN/FAD (module M00125, partly present)
1) GTP <=> 2,5-Diamino-6-(5-phospho-D-ribosylamino)pyrimidin-4(3H)-one. GTP + 4 H2O <=> Formate + 2,5-Diamino-6-(5-phospho-D-ribosylamino)pyrimidin-4(3H)-one + 2 Orthophosphate (R00425, EC 3.5.4.25). Catalysed by GTP cyclohydrolase II: Bcep1808_5269; 3,4-dihydroxy 2-butanone 4-phosphate synthase / GTP cyclohydrolase II: Bcep1808_0874, Bcep1808_5421.
2) 2,5-Diamino-6-(5-phospho-D-ribosylamino)pyrimidin-4(3H)-one <=> 5-Amino-6-(5'-phosphoribosylamino)uracil. 2,5-Diamino-6-(5-phospho-D-ribosylamino)pyrimidin-4(3H)-one + H2O <=> 5-Amino-6-(5'-phosphoribosylamino)uracil + Ammonia (R03459, EC 3.5.4.26). Catalysed by diaminohydroxyphosphoribosylaminopyrimidine deaminase / 5-amino-6-(5-phosphoribosylamino)uracil reductase: Bcep1808_0877.
3) 5-Amino-6-(5'-phosphoribosylamino)uracil <=> 5-Amino-6-(5'-phospho-D-ribitylamino)uracil. 5-Amino-6-(5'-phospho-D-ribitylamino)uracil + NADP+ <=> 5-Amino-6-(5'-phosphoribosylamino)uracil + NADPH + H+ (R03458, EC 1.1.1.193). Catalysed by diaminohydroxyphosphoribosylaminopyrimidine deaminase / 5-amino-6-(5-phosphoribosylamino)uracil reductase: Bcep1808_0877.
4) 5-Amino-6-(5'-phospho-D-ribitylamino)uracil <=> 5-Amino-6-(1-D-ribitylamino)uracil. Reaction R07280. No gene is listed for this step.
5) New starting compound: D-Ribulose 5-phosphate <=> L-3,4-Dihydroxybutan-2-one 4-phosphate. D-Ribulose 5-phosphate <=> L-3,4-Dihydroxybutan-2-one 4-phosphate + Formate (R07281, EC 4.1.99.12). Catalysed by 3,4-dihydroxy 2-butanone 4-phosphate synthase: Bcep1808_2793; 3,4-dihydroxy 2-butanone 4-phosphate synthase / GTP cyclohydrolase II: Bcep1808_0874, Bcep1808_5421.
6) 5-Amino-6-(1-D-ribitylamino)uracil + L-3,4-Dihydroxybutan-2-one 4-phosphate <=> 6,7-Dimethyl-8-(D-ribityl)lumazine. 5-Amino-6-(1-D-ribitylamino)uracil + L-3,4-Dihydroxybutan-2-one 4-phosphate <=> 6,7-Dimethyl-8-(D-ribityl)lumazine + 2 H2O + Orthophosphate (R04457, EC 2.5.1.78). Catalysed by 6,7-dimethyl-8-ribityllumazine synthase: Bcep1808_0873.
7) 6,7-Dimethyl-8-(D-ribityl)lumazine <=> Riboflavin. 2 6,7-Dimethyl-8-(D-ribityl)lumazine <=> Riboflavin + 5-Amino-6-(1-D-ribitylamino)uracil (R00066, EC 2.5.1.9). Catalysed by riboflavin synthase: Bcep1808_4180.
8) Riboflavin <=> FMN. ATP + Riboflavin <=> ADP + FMN (R00549, EC 2.7.1.26). Catalysed by riboflavin kinase / FMN adenylyltransferase: Bcep1808_2589.
9) FMN <=> FAD. ATP + FMN <=> Diphosphate + FAD (R00161, EC 2.7.7.2). Catalysed by riboflavin kinase / FMN adenylyltransferase: Bcep1808_2589.

C5 isoprenoid biosynthesis, non-mevalonate pathway (module M00096, partly present)
1) D-Glyceraldehyde 3-phosphate + Pyruvate <=> 1-Deoxy-D-xylulose 5-phosphate. Pyruvate + D-Glyceraldehyde 3-phosphate <=> 1-Deoxy-D-xylulose 5-phosphate + CO2 (R05636, EC 2.2.1.7). Catalysed by 1-deoxy-D-xylulose-5-phosphate synthase: Bcep1808_4257.
2) 1-Deoxy-D-xylulose 5-phosphate <=> 2-C-Methyl-D-erythritol 4-phosphate. 2-C-Methyl-D-erythritol 4-phosphate + NADP+ <=> 1-Deoxy-D-xylulose 5-phosphate + NADPH + H+ (R05688, EC 1.1.1.267). Catalysed by 1-deoxy-D-xylulose-5-phosphate reductoisomerase: Bcep1808_1919.
3) 2-C-Methyl-D-erythritol 4-phosphate <=> 4-(Cytidine 5'-diphospho)-2-C-methyl-D-erythritol. 2-C-Methyl-D-erythritol 4-phosphate + CTP <=> 4-(Cytidine 5'-diphospho)-2-C-methyl-D-erythritol + Diphosphate (R05633, EC 2.7.7.60). Catalysed by 2-C-methyl-D-erythritol 4-phosphate cytidylyltransferase: Bcep1808_1870.
4) 4-(Cytidine 5'-diphospho)-2-C-methyl-D-erythritol <=> 2-Phospho-4-(cytidine 5'-diphospho)-2-C-methyl-D-erythritol. 4-(Cytidine 5'-diphospho)-2-C-methyl-D-erythritol + ATP <=> 2-Phospho-4-(cytidine 5'-diphospho)-2-C-methyl-D-erythritol + ADP (R05634, EC 2.7.1.148). Catalysed by 4-diphosphocytidyl-2-C-methyl-D-erythritol kinase: Bcep1808_2906.
5) 2-Phospho-4-(cytidine 5'-diphospho)-2-C-methyl-D-erythritol <=> 2-C-Methyl-D-erythritol 2,4-cyclodiphosphate. 2-Phospho-4-(cytidine 5'-diphospho)-2-C-methyl-D-erythritol <=> 2-C-Methyl-D-erythritol 2,4-cyclodiphosphate + CMP (R05637, EC 4.6.1.12). Catalysed by 2-C-methyl-D-erythritol 2,4-cyclodiphosphate synthase: Bcep1808_1869.
6) 2-C-Methyl-D-erythritol 2,4-cyclodiphosphate <=> 1-Hydroxy-2-methyl-2-butenyl 4-diphosphate. 2-C-Methyl-D-erythritol 2,4-cyclodiphosphate + 2 Reduced ferredoxin <=> 1-Hydroxy-2-methyl-2-butenyl 4-diphosphate + H2O + 2 Oxidized ferredoxin (R08689, EC 1.17.7.1). Catalysed by (E)-4-hydroxy-3-methylbut-2-enyl-diphosphate synthase: Bcep1808_1739. Alternatively: 1-Hydroxy-2-methyl-2-butenyl 4-diphosphate + H2O + Oxidized flavodoxin <=> 2-C-Methyl-D-erythritol 2,4-cyclodiphosphate + Reduced flavodoxin (R10859, EC 1.17.7.3). Catalysed by (E)-4-hydroxy-3-methylbut-2-enyl-diphosphate synthase: Bcep1808_1739.
7) 1-Hydroxy-2-methyl-2-butenyl 4-diphosphate <=> Isopentenyl diphosphate. 1-Hydroxy-2-methyl-2-butenyl 4-diphosphate + 2 Reduced ferredoxin + 2 H+ <=> Isopentenyl diphosphate + 2 Oxidized ferredoxin + H2O (R05884, EC 1.17.7.4). Catalysed by 4-hydroxy-3-methylbut-2-en-1-yl diphosphate reductase: Bcep1808_2577, Bcep1808_3716.
8) Isopentenyl diphosphate <=> Dimethylallyl diphosphate. Reaction R01123. No gene is listed for this step.

Lysine biosynthesis, DAP aminotransferase pathway, aspartate => lysine (module M00527, partly present)
1) L-Aspartate <=> 4-Phospho-L-aspartate. Reaction R00480 (Bcep1808_1976), as in step 1 of module M00018.
2) 4-Phospho-L-aspartate <=> L-Aspartate 4-semialdehyde. Reaction R02291 (Bcep1808_4458), as in step 2 of module M00018.
3) L-Aspartate 4-semialdehyde <=> (2S,4S)-4-Hydroxy-2,3,4,5-tetrahydrodipicolinate. L-Aspartate 4-semialdehyde + Pyruvate <=> (2S,4S)-4-Hydroxy-2,3,4,5-tetrahydrodipicolinate + H2O (R10147, EC 4.3.3.7). Catalysed by 4-hydroxy-tetrahydrodipicolinate synthase: Bcep1808_1425, Bcep1808_2174, Bcep1808_3037.
4) (2S,4S)-4-Hydroxy-2,3,4,5-tetrahydrodipicolinate <=> 2,3,4,5-Tetrahydrodipicolinate. 2,3,4,5-Tetrahydrodipicolinate + NAD+ + H2O <=> (2S,4S)-4-Hydroxy-2,3,4,5-tetrahydrodipicolinate + NADH + H+ (R04198, EC 1.17.1.8). Catalysed by 4-hydroxy-tetrahydrodipicolinate reductase: Bcep1808_0619. Alternatively: 2,3,4,5-Tetrahydrodipicolinate + NADP+ + H2O <=> (2S,4S)-4-Hydroxy-2,3,4,5-tetrahydrodipicolinate + NADPH + H+ (R04199, EC 1.17.1.8). Catalysed by 4-hydroxy-tetrahydrodipicolinate reductase: Bcep1808_0619.
5) 2,3,4,5-Tetrahydrodipicolinate <=> LL-2,6-Diaminoheptanedioate. Reaction R07613. No gene is listed for this step.
6) LL-2,6-Diaminoheptanedioate <=> meso-2,6-Diaminoheptanedioate (R02735, EC 5.1.1.7). Catalysed by diaminopimelate epimerase: Bcep1808_3168.
7) meso-2,6-Diaminoheptanedioate <=> L-Lysine. meso-2,6-Diaminoheptanedioate <=> L-Lysine + CO2 (R00451, EC 4.1.1.20). Catalysed by diaminopimelate decarboxylase: Bcep1808_5368, Bcep1808_5759.

Ornithine-ammonia cycle (module M00978, partly present)
1) Ammonia <=> L-Glutamine. ATP + L-Glutamate + Ammonia <=> ADP + Orthophosphate + L-Glutamine (R00253, EC 6.3.1.2). Catalysed by glutamine synthetase: Bcep1808_2228, Bcep1808_2237, Bcep1808_3080, Bcep1808_5375, Bcep1808_6787.
2) L-Glutamine <=> Carbamoyl phosphate. 2 ATP + L-Glutamine + HCO3- + H2O <=> 2 ADP + Orthophosphate + L-Glutamate + Carbamoyl phosphate (R00575, EC 6.3.5.5). Catalysed by carbamoyl-phosphate synthase large subunit: Bcep1808_1245; carbamoyl-phosphate synthase small subunit: Bcep1808_1243.
3) Carbamoyl phosphate <=> L-Citrulline. Carbamoyl phosphate + L-Ornithine <=> Orthophosphate + L-Citrulline (R01398, EC 2.1.3.3). Catalysed by ornithine carbamoyltransferase: Bcep1808_2646.
4) L-Citrulline <=> N-(L-Arginino)succinate. ATP + L-Citrulline + L-Aspartate <=> AMP + Diphosphate + N-(L-Arginino)succinate (R01954, EC 6.3.4.5). Catalysed by argininosuccinate synthase: Bcep1808_4112.
